AGORA 1.03 Actinomyces viscosus C505, a genome-scale metabolic model of Actinomyces viscosus C505: subsystems with one or two reactions

beta-Alanine metabolism
1. Aminobutyraldehyde Dehydrogenase, EC 1.2.1.-, 1.2.1.19, 1.2.1.3
   4-Aminobutanal + Water + Nicotinamide adenine dinucleotide → 4-Aminobutanoate + 2 proton + Nicotinamide adenine dinucleotide - reduced  (cytosol)
   Genes: g.2332.peg.19
2. Aspartate 1-Decarboxylase, EC 4.1.1.11, 4.1.1.15
   L-aspartate(1-) + proton → beta-alanine + carbon dioxide  (cytosol)
   Genes: 562973.4.peg.2261

Fatty acid oxidation
1. Acetyl Coenzyme A Acp Transacylase, EC 2.3.1.-, 2.3.1.179, 2.3.1.180
   acyl carrier protein + Acetyl-CoA ⇌ Acetyl-ACP + Coenzyme A  (cytosol)
   Genes: unknown gene and (g.2332.peg.951 or g.2332.peg.842)
2. Malonyl Coenzyme A-Acp Transacylase, EC 2.3.1.-, 2.3.1.0, 2.3.1.39
   acyl carrier protein + Malonyl-CoA ⇌ Coenzyme A + Malonyl-[acyl-carrier protein]  (cytosol)
   Genes: g.2332.peg.183

Glutathione metabolism
1. Alanyl Aminopeptidase (Cys-Gly), EC 3.4.11.1, 3.4.11.2, 3.4.11.23
   L-cysteinylglycine + Water → L-cysteine + Glycine  (cytosol)
   Genes: (g.2332.peg.1602 or g.2332.peg.493) or g.2332.peg.178 or (g.2332.peg.320 or g.2332.peg.1650)

Biotin metabolism
1. biotin-carboxyl-carrier-protein:carbon-dioxide ligase (ADP-forming)
   Holocarboxylase (biotin covalent bound to Lys residue of apoC) + ATP + Bicarbonate → ADP + Carboxybiotin-carboxyl-carrier protein + proton + hydrogenphosphate  (cytosol)
   Genes: g.2332.peg.572 and unknown gene and g.2332.peg.572 and unknown gene

Benzoate degradation
1. 4-carboxymuconolactone decarboxylase, EC 4.1.1.44
   2-Carboxy-2,5-dihydro-5-oxofuran-2-acetate + proton → 5-Oxo-4,5-dihydrofuran-2-acetate + carbon dioxide  (cytosol)
   Genes: g.2332.peg.687

Nucleotide sugar metabolism
1. Glucose-1-Phosphate Thymidylyltransferase, EC 2.7.7.24
   dTTP + D-Glucose 1-phosphate + proton → dTDP-glucose(2-) + Diphosphate  (cytosol)
   Genes: g.2332.peg.1203
2. DTDPglucose 4, 6-Dehydratase, EC 4.2.1.46
   dTDP-glucose(2-) → dTDP-4-dehydro-6-deoxy-alpha-D-glucose(2-) + Water  (cytosol)
   Genes: g.2332.peg.1783

Ascorbate and aldarate metabolism
1. galactarate dehydratase, EC 4.2.1.42
   D-Galactarate → 5-Dehydro-4-deoxy-D-glucarate + Water  (cytosol)
   Genes: g.2332.peg.1783

Glyoxylate and dicarboxylate metabolism
1. Glycoaldehyde:CO2 ligase
   carbon dioxide + glycolaldehyde → proton + 3-hydroxypyruvate  (cytosol)
   Genes: g.2332.peg.687

tRNA Charging
1. Glutamyl-tRNA synthetase, EC 6.1.1, 6.1.1.17, 6.1.1.24
   ATP + L-glutamate(1-) + tRNA (Glu) → AMP + L-Glutamyl-tRNA(Glu) + Diphosphate  (cytosol)
   Genes: g.2332.peg.1271

Tetrahydrobiopterin metabolism
1. GTP Cyclohydrolase I, EC 3.5.4.16
   GTP + Water → 7,8-dihydroneopterin 3-triphosphate(4-) + Formate + proton  (cytosol)
   Genes: 562973.4.peg.2245

O-Glycan degradation
1. Sialidase, Cytosol (Neu2)
   GT1b + Water → N-acetylneuraminate + GD1b  (cytosol)
   Genes: g.2332.peg.1360 or g.2332.peg.942

Nitrogen metabolism
1. Nitrate reductase (Ubiquinol-8)
   2 proton [cytosol] + Nitrate [cytosol] + Ubiquinol-8 [cytosol] → Water [cytosol] + 2 proton [extracellular space] + Nitrite [cytosol] + Ubiquinone-8 [cytosol]
   Genes: 562973.4.peg.381 and 562973.4.peg.382 and 562973.4.peg.383 and 562973.4.peg.384
2. Nitrate reductase (Menaquinol-8)
   2 proton [cytosol] + Menaquinol 8 [cytosol] + Nitrate [cytosol] → Water [cytosol] + 2 proton [extracellular space] + Menaquinone 8 [cytosol] + Nitrite [cytosol]
   Genes: 562973.4.peg.381 and 562973.4.peg.382 and 562973.4.peg.383 and 562973.4.peg.384

Oxidative phosphorylation
1. Inorganic Diphosphatase, EC 3.6.1.1
   Water + Diphosphate → proton + 2 hydrogenphosphate  (cytosol)
   Genes: g.2332.peg.1146

Vitamin A metabolism
1. Retinol Dehydrogenase (All-Trans), EC 1.1.1.1, 1.1.1.105
   Nicotinamide adenine dinucleotide + All-trans-Retinol ⇌ proton + Nicotinamide adenine dinucleotide - reduced + All-trans-Retinal  (cytosol)
   Genes: g.2332.peg.1236

Others
1. Peptide-methionine thioredoxin-disulfide S-oxidoreductase
   Water + Peptide-L-methionine + Oxidized thioredoxin ⇌ Peptide-L-methionine (R)-S-oxide + Reduced thioredoxin  (cytosol)
   Genes: g.2332.peg.1169

CoA catabolism
1. ATP:Pantothenate 4-Phosphotransferase, EC 2.7.1.33
   N-[(R)-pantothenoyl]-L-cysteinate + ATP ⇌ N-((R)-4-Phosphopantothenoyl)-L-cysteine + ADP + proton  (cytosol)
   Genes: g.2332.peg.1331 or g.2332.peg.524

Bile acid synthesis
1. Alcohol Dehydrogenase Bile Acid Biosynthesis
   Nicotinamide adenine dinucleotide + 5beta-cholestane-3alpha,7alpha,26-triol ⇌ proton + Nicotinamide adenine dinucleotide - reduced + 3alpha,7alpha-dihydroxy-5beta-cholestan-26-al  (cytosol)
   Genes: g.2332.peg.1236